Fatty acid biosynthesis - Legionella pneumophila subsp. pneumophila Philadelphia 1 (serogroup 1)
KEGG pathway lpn00061
Organism: Legionella pneumophila subsp. pneumophila Philadelphia 1 (serogroup 1) (Prokaryotes > Bacteria > other Gammaproteobacteria > Legionella)
The steps and any description are KEGG's general ones. This genome's genes are matched to them by orthology.
Class: Metabolism > Lipid metabolism

## Fatty acid biosynthesis, elongation (module M00083, complete in this genome)
(1) Acetyl-[acyl-carrier protein] + Malonyl-[acyl-carrier protein] => Acetoacetyl-[acp]. Acetyl-[acyl-carrier protein] + Malonyl-[acyl-carrier protein] <=> Acetoacetyl-[acp] + CO2 + Acyl-carrier protein (R04355, EC 2.3.1.179, 2.3.1.41). Catalysed by 3-oxoacyl-[acyl-carrier-protein] synthase I: fabF (lpg0361), fabF (lpg0362); 3-oxoacyl-[acyl-carrier-protein] synthase II: fabF1 (lpg1397), fabF (lpg0102).
(2) Acetoacetyl-[acp] <=> (3R)-3-Hydroxybutanoyl-[acyl-carrier protein]. (3R)-3-Hydroxybutanoyl-[acyl-carrier protein] + NADP+ <=> Acetoacetyl-[acp] + NADPH + H+ (R04533, EC 1.1.1.100). Catalysed by 3-oxoacyl-[acyl-carrier protein] reductase: fabG (lpg2231), fabG (lpg1395).
(3) (3R)-3-Hydroxybutanoyl-[acyl-carrier protein] <=> But-2-enoyl-[acyl-carrier protein]. (3R)-3-Hydroxybutanoyl-[acyl-carrier protein] <=> But-2-enoyl-[acyl-carrier protein] + H2O (R04428, EC 4.2.1.59). Catalysed by 3-hydroxyacyl-[acyl-carrier-protein] dehydratase: fabZ (lpg0510).
(4) But-2-enoyl-[acyl-carrier protein] <=> Butyryl-[acp]. Butyryl-[acp] + NAD+ <=> But-2-enoyl-[acyl-carrier protein] + NADH + H+ (R04429, EC 1.3.1.9). Catalysed by enoyl-[acyl-carrier protein] reductase I: fabI (lpg1854). Alternatively: Butyryl-[acp] + NADP+ <=> But-2-enoyl-[acyl-carrier protein] + NADPH + H+ (R04430, EC 1.3.1.10). Catalysed by enoyl-[acyl-carrier protein] reductase I: fabI.
(5) Butyryl-[acp] + Malonyl-[acyl-carrier protein] => 3-Oxohexanoyl-[acp]. Butyryl-[acp] + Malonyl-[acyl-carrier protein] <=> 3-Oxohexanoyl-[acp] + CO2 + Acyl-carrier protein (R04952, EC 2.3.1.179, 2.3.1.41). Catalysed by 3-oxoacyl-[acyl-carrier-protein] synthase I: fabF; 3-oxoacyl-[acyl-carrier-protein] synthase II: fabF1, fabF.
(6) 3-Oxohexanoyl-[acp] <=> (3R)-3-Hydroxyhexanoyl-[acyl-carrier protein]. (3R)-3-Hydroxyhexanoyl-[acyl-carrier protein] + NADP+ <=> 3-Oxohexanoyl-[acp] + NADPH + H+ (R04953, EC 1.1.1.100). Catalysed by 3-oxoacyl-[acyl-carrier protein] reductase: fabG.
(7) (3R)-3-Hydroxyhexanoyl-[acyl-carrier protein] <=> trans-Hex-2-enoyl-[acp]. (3R)-3-Hydroxyhexanoyl-[acyl-carrier protein] <=> trans-Hex-2-enoyl-[acp] + H2O (R04954, EC 4.2.1.59). Catalysed by 3-hydroxyacyl-[acyl-carrier-protein] dehydratase: fabZ.
(8) trans-Hex-2-enoyl-[acp] <=> Hexanoyl-[acp]. Hexanoyl-[acp] + NAD+ <=> trans-Hex-2-enoyl-[acp] + NADH + H+ (R04955, EC 1.3.1.9). Catalysed by enoyl-[acyl-carrier protein] reductase I: fabI. Alternatively: Hexanoyl-[acp] + NADP+ <=> trans-Hex-2-enoyl-[acp] + NADPH + H+ (R04956, EC 1.3.1.10). Catalysed by enoyl-[acyl-carrier protein] reductase I: fabI.
(9) Hexanoyl-[acp] + Malonyl-[acyl-carrier protein] => 3-Oxooctanoyl-[acp]. Hexanoyl-[acp] + Malonyl-[acyl-carrier protein] <=> 3-Oxooctanoyl-[acp] + CO2 + Acyl-carrier protein (R04957, EC 2.3.1.179, 2.3.1.41). Catalysed by 3-oxoacyl-[acyl-carrier-protein] synthase I: fabF; 3-oxoacyl-[acyl-carrier-protein] synthase II: fabF1, fabF.
(10) 3-Oxooctanoyl-[acp] <=> (3R)-3-Hydroxyoctanoyl-[acyl-carrier protein]. (3R)-3-Hydroxyoctanoyl-[acyl-carrier protein] + NADP+ <=> 3-Oxooctanoyl-[acp] + NADPH + H+ (R04536, EC 1.1.1.100). Catalysed by 3-oxoacyl-[acyl-carrier protein] reductase: fabG.
(11) (3R)-3-Hydroxyoctanoyl-[acyl-carrier protein] <=> trans-Oct-2-enoyl-[acp]. (3R)-3-Hydroxyoctanoyl-[acyl-carrier protein] <=> trans-Oct-2-enoyl-[acp] + H2O (R04537, EC 4.2.1.59). Catalysed by 3-hydroxyacyl-[acyl-carrier-protein] dehydratase: fabZ.
(12) trans-Oct-2-enoyl-[acp] <=> Octanoyl-[acp]. Octanoyl-[acp] + NAD+ <=> trans-Oct-2-enoyl-[acp] + NADH + H+ (R04958, EC 1.3.1.9). Catalysed by enoyl-[acyl-carrier protein] reductase I: fabI. Alternatively: Octanoyl-[acp] + NADP+ <=> trans-Oct-2-enoyl-[acp] + NADPH + H+ (R04959, EC 1.3.1.10). Catalysed by enoyl-[acyl-carrier protein] reductase I: fabI.
(13) Octanoyl-[acp] + Malonyl-[acyl-carrier protein] => 3-Oxodecanoyl-[acp]. Octanoyl-[acp] + Malonyl-[acyl-carrier protein] <=> 3-Oxodecanoyl-[acp] + CO2 + Acyl-carrier protein (R04960, EC 2.3.1.179, 2.3.1.41). Catalysed by 3-oxoacyl-[acyl-carrier-protein] synthase I: fabF; 3-oxoacyl-[acyl-carrier-protein] synthase II: fabF1, fabF.
(14) 3-Oxodecanoyl-[acp] <=> (3R)-3-Hydroxydecanoyl-[acyl-carrier protein]. (3R)-3-Hydroxydecanoyl-[acyl-carrier protein] + NADP+ <=> 3-Oxodecanoyl-[acp] + NADPH (R04534, EC 1.1.1.100). Catalysed by 3-oxoacyl-[acyl-carrier protein] reductase: fabG.
(15) (3R)-3-Hydroxydecanoyl-[acyl-carrier protein] <=> trans-Dec-2-enoyl-[acp]. (3R)-3-Hydroxydecanoyl-[acyl-carrier protein] <=> trans-Dec-2-enoyl-[acp] + H2O (R04535, EC 4.2.1.59). Catalysed by 3-hydroxyacyl-[acyl-carrier-protein] dehydratase: fabZ.
(16) trans-Dec-2-enoyl-[acp] <=> Decanoyl-[acp]. Decanoyl-[acp] + NAD+ <=> trans-Dec-2-enoyl-[acp] + NADH + H+ (R04961, EC 1.3.1.9). Catalysed by enoyl-[acyl-carrier protein] reductase I: fabI. Alternatively: Decanoyl-[acp] + NADP+ <=> trans-Dec-2-enoyl-[acp] + NADPH + H+ (R04962, EC 1.3.1.10). Catalysed by enoyl-[acyl-carrier protein] reductase I: fabI.
(17) Decanoyl-[acp] + Malonyl-[acyl-carrier protein] => 3-Oxododecanoyl-[acp]. Decanoyl-[acp] + Malonyl-[acyl-carrier protein] <=> 3-Oxododecanoyl-[acp] + CO2 + Acyl-carrier protein (R04963, EC 2.3.1.179, 2.3.1.41). Catalysed by 3-oxoacyl-[acyl-carrier-protein] synthase I: fabF; 3-oxoacyl-[acyl-carrier-protein] synthase II: fabF1, fabF.
(18) 3-Oxododecanoyl-[acp] <=> (3R)-3-Hydroxydodecanoyl-[acyl-carrier protein]. (3R)-3-Hydroxydodecanoyl-[acyl-carrier protein] + NADP+ <=> 3-Oxododecanoyl-[acp] + NADPH + H+ (R04964, EC 1.1.1.100). Catalysed by 3-oxoacyl-[acyl-carrier protein] reductase: fabG.
(19) (3R)-3-Hydroxydodecanoyl-[acyl-carrier protein] <=> trans-Dodec-2-enoyl-[acp]. (3R)-3-Hydroxydodecanoyl-[acyl-carrier protein] <=> trans-Dodec-2-enoyl-[acp] + H2O (R04965, EC 4.2.1.59). Catalysed by 3-hydroxyacyl-[acyl-carrier-protein] dehydratase: fabZ.
(20) trans-Dodec-2-enoyl-[acp] <=> Dodecanoyl-[acyl-carrier protein]. Dodecanoyl-[acyl-carrier protein] + NAD+ <=> trans-Dodec-2-enoyl-[acp] + NADH + H+ (R04724, EC 1.3.1.9). Catalysed by enoyl-[acyl-carrier protein] reductase I: fabI. Alternatively: Dodecanoyl-[acyl-carrier protein] + NADP+ <=> trans-Dodec-2-enoyl-[acp] + NADPH + H+ (R04725, EC 1.3.1.10). Catalysed by enoyl-[acyl-carrier protein] reductase I: fabI.
(21) Dodecanoyl-[acyl-carrier protein] + Malonyl-[acyl-carrier protein] => 3-Oxotetradecanoyl-[acp]. Dodecanoyl-[acyl-carrier protein] + Malonyl-[acyl-carrier protein] <=> 3-Oxotetradecanoyl-[acp] + CO2 + Acyl-carrier protein (R04726, EC 2.3.1.179, 2.3.1.41). Catalysed by 3-oxoacyl-[acyl-carrier-protein] synthase I: fabF; 3-oxoacyl-[acyl-carrier-protein] synthase II: fabF1, fabF.
(22) 3-Oxotetradecanoyl-[acp] <=> (3R)-3-Hydroxytetradecanoyl-[acyl-carrier protein]. (3R)-3-Hydroxytetradecanoyl-[acyl-carrier protein] + NADP+ <=> 3-Oxotetradecanoyl-[acp] + NADPH + H+ (R04566, EC 1.1.1.100). Catalysed by 3-oxoacyl-[acyl-carrier protein] reductase: fabG.
(23) (3R)-3-Hydroxytetradecanoyl-[acyl-carrier protein] <=> trans-Tetradec-2-enoyl-[acp]. (3R)-3-Hydroxytetradecanoyl-[acyl-carrier protein] <=> trans-Tetradec-2-enoyl-[acp] + H2O (R04568, EC 4.2.1.59). Catalysed by 3-hydroxyacyl-[acyl-carrier-protein] dehydratase: fabZ.
(24) trans-Tetradec-2-enoyl-[acp] <=> Tetradecanoyl-[acp]. Tetradecanoyl-[acp] + NAD+ <=> trans-Tetradec-2-enoyl-[acp] + NADH + H+ (R04966, EC 1.3.1.9). Catalysed by enoyl-[acyl-carrier protein] reductase I: fabI. Alternatively: Tetradecanoyl-[acp] + NADP+ <=> trans-Tetradec-2-enoyl-[acp] + NADPH + H+ (R04967, EC 1.3.1.10). Catalysed by enoyl-[acyl-carrier protein] reductase I: fabI.
(25) Tetradecanoyl-[acp] + Malonyl-[acyl-carrier protein] => 3-Oxohexadecanoyl-[acp]. Tetradecanoyl-[acp] + Malonyl-[acyl-carrier protein] <=> 3-Oxohexadecanoyl-[acp] + CO2 + Acyl-carrier protein (R04968, EC 2.3.1.179, 2.3.1.41). Catalysed by 3-oxoacyl-[acyl-carrier-protein] synthase I: fabF; 3-oxoacyl-[acyl-carrier-protein] synthase II: fabF1, fabF.
(26) 3-Oxohexadecanoyl-[acp] <=> (3R)-3-Hydroxypalmitoyl-[acyl-carrier protein]. (3R)-3-Hydroxypalmitoyl-[acyl-carrier protein] + NADP+ <=> 3-Oxohexadecanoyl-[acp] + NADPH + H+ (R04543, EC 1.1.1.100). Catalysed by 3-oxoacyl-[acyl-carrier protein] reductase: fabG.
(27) (3R)-3-Hydroxypalmitoyl-[acyl-carrier protein] <=> trans-Hexadec-2-enoyl-[acp]. (3R)-3-Hydroxypalmitoyl-[acyl-carrier protein] <=> trans-Hexadec-2-enoyl-[acp] + H2O (R04544, EC 4.2.1.59). Catalysed by 3-hydroxyacyl-[acyl-carrier-protein] dehydratase: fabZ.
(28) trans-Hexadec-2-enoyl-[acp] <=> Hexadecanoyl-[acp]. Hexadecanoyl-[acp] + NAD+ <=> trans-Hexadec-2-enoyl-[acp] + NADH + H+ (R04969, EC 1.3.1.9). Catalysed by enoyl-[acyl-carrier protein] reductase I: fabI. Alternatively: Hexadecanoyl-[acp] + NADP+ <=> trans-Hexadec-2-enoyl-[acp] + NADPH + H+ (R04970, EC 1.3.1.10). Catalysed by enoyl-[acyl-carrier protein] reductase I: fabI.

## Fatty acid biosynthesis, initiation (module M00082, complete in this genome)
(1) Acetyl-CoA <=> Malonyl-CoA. ATP + Acetyl-CoA + HCO3- <=> ADP + Orthophosphate + Malonyl-CoA (R00742, EC 6.4.1.2). Catalysed by acetyl-CoA carboxylase, biotin carboxylase subunit: accC (lpg0462); acetyl-CoA carboxylase carboxyl transferase subunit alpha: accA (lpg0785); acetyl-CoA carboxylase carboxyl transferase subunit beta: accD (lpg1341); acetyl-CoA carboxylase biotin carboxyl carrier protein: lpg0463.
(2) Malonyl-CoA => Malonyl-[acyl-carrier protein]. Malonyl-CoA + Acyl-carrier protein <=> CoA + Malonyl-[acyl-carrier protein] (R01626, EC 2.3.1.39). Catalysed by [acyl-carrier-protein] S-malonyltransferase: lpg1394.
(3) From the substrate of step 1: Acetyl-CoA => Acetyl-[acyl-carrier protein]. Reaction R01624. No gene is listed for this step.
(4) Acetyl-[acyl-carrier protein] + Malonyl-[acyl-carrier protein] => Acetoacetyl-[acp]. Reaction R04355 (fabF, fabF1), as in step 1 of module M00083.
  Alternative to steps 3-4: Acetyl-CoA + Malonyl-[acyl-carrier protein] => Acetoacetyl-[acp]. Acetyl-CoA + Malonyl-[acyl-carrier protein] <=> Acetoacetyl-[acp] + CoA + CO2 (R10707, EC 2.3.1.180). Catalysed by 3-oxoacyl-[acyl-carrier-protein] synthase III: lpg2228, fabH (lpg2232), fabH (lpg1393), lpg1631.

## Further reactions
  Hexadecanoic acid => Palmitoyl-CoA. ATP + Hexadecanoic acid + CoA <=> AMP + Palmitoyl-CoA + Diphosphate (R01280, EC 6.2.1.3). Catalysed by long-chain-fatty-acid---CoA ligase: lpg2230, fadD-1 (lpg1554), lpg1127, lpg0953.
  Acyl-[acyl-carrier protein] + Malonyl-[acyl-carrier protein] => 3-Oxoacyl-[acyl-carrier protein]. Acyl-[acyl-carrier protein] + Malonyl-[acyl-carrier protein] <=> 3-Oxoacyl-[acyl-carrier protein] + CO2 + Acyl-carrier protein (R02768, EC 2.3.1.179, 2.3.1.41). Catalysed by 3-oxoacyl-[acyl-carrier-protein] synthase I: fabF; 3-oxoacyl-[acyl-carrier-protein] synthase II: fabF1, fabF.
  3-Oxoacyl-[acyl-carrier protein] <=> (3R)-3-Hydroxyacyl-[acyl-carrier protein]. (3R)-3-Hydroxyacyl-[acyl-carrier protein] + NADP+ <=> 3-Oxoacyl-[acyl-carrier protein] + NADPH + H+ (R02767, EC 1.1.1.100). Catalysed by 3-oxoacyl-[acyl-carrier protein] reductase: fabG.
  (3R)-3-Hydroxyacyl-[acyl-carrier protein] <=> trans-2,3-Dehydroacyl-[acyl-carrier protein]. (3R)-3-Hydroxyacyl-[acyl-carrier protein] <=> trans-2,3-Dehydroacyl-[acyl-carrier protein] + H2O (R10208, EC 4.2.1.59). Catalysed by 3-hydroxyacyl-[acyl-carrier-protein] dehydratase: fabZ.
  trans-2,3-Dehydroacyl-[acyl-carrier protein] <=> Acyl-[acyl-carrier protein]. Acyl-[acyl-carrier protein] + NAD+ <=> trans-2,3-Dehydroacyl-[acyl-carrier protein] + NADH + H+ (R01403, EC 1.3.1.9). Catalysed by enoyl-[acyl-carrier protein] reductase I: fabI.
  trans-2,3-Dehydroacyl-[acyl-carrier protein] <=> Acyl-[acyl-carrier protein]. Acyl-[acyl-carrier protein] + NADP+ <=> trans-2,3-Dehydroacyl-[acyl-carrier protein] + NADPH + H+ (R01404, EC 1.3.1.10). Catalysed by enoyl-[acyl-carrier protein] reductase I: fabI.
  Hexadecanoyl-[acp] + Malonyl-[acyl-carrier protein] => 3-Oxostearoyl-[acp]. Hexadecanoyl-[acp] + Malonyl-[acyl-carrier protein] <=> 3-Oxostearoyl-[acp] + Acyl-carrier protein + CO2 (R07762, EC 2.3.1.179, 2.3.1.41). Catalysed by 3-oxoacyl-[acyl-carrier-protein] synthase I: fabF; 3-oxoacyl-[acyl-carrier-protein] synthase II: fabF1, fabF.
  3-Oxostearoyl-[acp] <=> (3R)-3-Hydroxyoctadecanoyl-[acyl-carrier protein]. 3-Oxostearoyl-[acp] + NADPH + H+ <=> (3R)-3-Hydroxyoctadecanoyl-[acyl-carrier protein] + NADP+ (R07763, EC 1.1.1.100). Catalysed by 3-oxoacyl-[acyl-carrier protein] reductase: fabG.
  (3R)-3-Hydroxyoctadecanoyl-[acyl-carrier protein] <=> (2E)-Octadecenoyl-[acp]. (3R)-3-Hydroxyoctadecanoyl-[acyl-carrier protein] <=> (2E)-Octadecenoyl-[acp] + H2O (R07764, EC 2.3.1.-, 4.2.1.-). Catalysed by 3-hydroxyacyl-[acyl-carrier-protein] dehydratase: fabZ.
  (2E)-Octadecenoyl-[acp] <=> Octadecanoyl-[acyl-carrier protein]. (2E)-Octadecenoyl-[acp] + NADH + H+ <=> Octadecanoyl-[acyl-carrier protein] + NAD+ (R07765, EC 1.3.1.9). Catalysed by enoyl-[acyl-carrier protein] reductase I: fabI.
  Long-chain fatty acid => Long-chain acyl-CoA. ATP + Long-chain fatty acid + CoA <=> AMP + Diphosphate + Long-chain acyl-CoA (R00390, EC 6.2.1.3). Catalysed by long-chain-fatty-acid---CoA ligase: lpg2230, fadD-1, lpg1127, lpg0953.

## Other genes on the map
  lpg2233: acyl carrier protein [K02078]
  acpP (lpg1396): acyl carrier protein [K02078]

## Modules complete in this genome
  beta-Oxidation, acyl-CoA synthesis (M00086)
  Fatty acid biosynthesis, initiation (M00082)
  Fatty acid biosynthesis, elongation (M00083)
